Thiamine metabolism - Enterobacter sp. T2
KEGG pathway enz00730
Organism: Enterobacter sp. T2 (Prokaryotes > Bacteria > Enterobacteria > Enterobacter)
Projected from a reference pathway through KEGG orthologs, so not all of it need apply to this organism.
Only part of this genome's gene assignments is listed here.
Class: Metabolism > Metabolism of cofactors and vitamins

## Thiamine biosynthesis, prokaryotes, AIR (+ DXP/tyrosine) => TMP/TPP (module M00127, complete in this genome)
Step 1: Sulfur-carrier protein => Adenylyl-[sulfur-carrier protein]. Sulfur-carrier protein + ATP <=> Adenylyl-[sulfur-carrier protein] + Diphosphate (R07459, EC 2.7.7.73). Catalysed by sulfur carrier protein ThiS adenylyltransferase: thiF (G0034_01010).
Step 2: Adenylyl-[sulfur-carrier protein] => Thiocarboxy-[sulfur-carrier protein]. [Enzyme]-S-sulfanylcysteine + Adenylyl-[sulfur-carrier protein] + Reduced acceptor <=> AMP + Thiocarboxy-[sulfur-carrier protein] + [Enzyme]-cysteine + Acceptor (R07461, EC 2.8.1.4). Catalysed by tRNA uracil 4-sulfurtransferase: thiI (G0034_04860).
Step 3: New starting compound: L-Tyrosine => Iminoglycine. L-Tyrosine + S-Adenosyl-L-methionine + Reduced acceptor <=> Iminoglycine + 4-Cresol + 5'-Deoxyadenosine + L-Methionine + Acceptor (R10246, EC 4.1.99.19). Catalysed by 2-iminoacetate synthase: thiH (G0034_00995).
Step 4: 1-Deoxy-D-xylulose 5-phosphate + Iminoglycine + Thiocarboxy-[sulfur-carrier protein] => 2-[(2R,5Z)-2-Carboxy-4-methylthiazol-5(2H)-ylidene]ethyl phosphate. 1-Deoxy-D-xylulose 5-phosphate + Iminoglycine + Thiocarboxy-[sulfur-carrier protein] <=> 2-[(2R,5Z)-2-Carboxy-4-methylthiazol-5(2H)-ylidene]ethyl phosphate + Sulfur-carrier protein + 2 H2O (R10247, EC 2.8.1.10). Catalysed by thiazole synthase: thiG (G0034_01000).
Step 5: 2-[(2R,5Z)-2-Carboxy-4-methylthiazol-5(2H)-ylidene]ethyl phosphate => 2-(2-Carboxy-4-methylthiazol-5-yl)ethyl phosphate. Reaction R09977.
Step 6: New starting compound: Aminoimidazole ribotide => 4-Amino-2-methyl-5-(phosphooxymethyl)pyrimidine. Aminoimidazole ribotide + S-Adenosyl-L-methionine <=> 4-Amino-2-methyl-5-(phosphooxymethyl)pyrimidine + 5'-Deoxyadenosine + L-Methionine + Formate + CO (R03472, EC 4.1.99.17). Catalysed by phosphomethylpyrimidine synthase: thiC (G0034_01020).
Step 7: 4-Amino-2-methyl-5-(phosphooxymethyl)pyrimidine => 4-Amino-5-hydroxymethyl-2-methylpyrimidine diphosphate. ATP + 4-Amino-2-methyl-5-(phosphooxymethyl)pyrimidine <=> ADP + 4-Amino-5-hydroxymethyl-2-methylpyrimidine diphosphate (R04509, EC 2.7.4.7). Catalysed by hydroxymethylpyrimidine/phosphomethylpyrimidine kinase: thiD (G0034_15455).
Step 8: 4-Amino-5-hydroxymethyl-2-methylpyrimidine diphosphate + 2-(2-Carboxy-4-methylthiazol-5-yl)ethyl phosphate => Thiamin monophosphate. 4-Amino-5-hydroxymethyl-2-methylpyrimidine diphosphate + 2-(2-Carboxy-4-methylthiazol-5-yl)ethyl phosphate <=> Thiamin monophosphate + Diphosphate + CO2 (R10712, EC 2.5.1.3). Catalysed by thiamine-phosphate pyrophosphorylase: thiE (G0034_01015).
Step 9: Thiamin monophosphate => Thiamin diphosphate. ATP + Thiamin monophosphate <=> ADP + Thiamin diphosphate (R00617, EC 2.7.4.16). Catalysed by thiamine-monophosphate kinase: thiL (G0034_04835).

## Thiamine salvage pathway, HMP/HET => TMP (module M00899, complete in this genome)
Step 1: 5-(2-Hydroxyethyl)-4-methylthiazole => 4-Methyl-5-(2-phosphooxyethyl)thiazole. ATP + 5-(2-Hydroxyethyl)-4-methylthiazole <=> ADP + 4-Methyl-5-(2-phosphooxyethyl)thiazole (R04448, EC 2.7.1.50). Catalysed by hydroxyethylthiazole kinase: thiM (G0034_15460).
Step 2: New starting compound: 4-Amino-5-hydroxymethyl-2-methylpyrimidine => 4-Amino-2-methyl-5-(phosphooxymethyl)pyrimidine. ATP + 4-Amino-5-hydroxymethyl-2-methylpyrimidine <=> ADP + 4-Amino-2-methyl-5-(phosphooxymethyl)pyrimidine (R03471, EC 2.7.1.49). Catalysed by hydroxymethylpyrimidine/phosphomethylpyrimidine kinase: thiD.
Step 3: 4-Amino-2-methyl-5-(phosphooxymethyl)pyrimidine => 4-Amino-5-hydroxymethyl-2-methylpyrimidine diphosphate. Reaction R04509 (thiD), as in step 7 of module M00127.
Step 4: 4-Amino-5-hydroxymethyl-2-methylpyrimidine diphosphate + 4-Methyl-5-(2-phosphooxyethyl)thiazole => Thiamin monophosphate. 4-Amino-5-hydroxymethyl-2-methylpyrimidine diphosphate + 4-Methyl-5-(2-phosphooxyethyl)thiazole <=> Diphosphate + Thiamin monophosphate (R03223, EC 2.5.1.3). Catalysed by thiamine-phosphate pyrophosphorylase: thiE.

## Further reactions
  Thiamin monophosphate => Thiamine. Thiamin monophosphate + H2O <=> Thiamine + Orthophosphate (R02135, EC 3.1.3.100). Catalysed by ribosome biogenesis GTPase / thiamine phosphate phosphatase: rsgA (G0034_01860).
  Thiamin diphosphate => Thiamin monophosphate. Thiamin diphosphate + H2O <=> Thiamin monophosphate + Orthophosphate (R00615, EC 3.6.1.-). Catalysed by ribosome biogenesis GTPase / thiamine phosphate phosphatase: rsgA.
  Thiamin diphosphate => Thiamin triphosphate. Thiamin diphosphate + ADP <=> Thiamin triphosphate + AMP (R11319, EC 2.7.4.3). Catalysed by adenylate kinase: adk (G0034_05175).
  Thiamine => Thiamin monophosphate. ATP + Thiamine <=> ADP + Thiamin monophosphate (R02134, EC 2.7.1.89). Catalysed by thiamine kinase: thiK (G0034_08460).
  D-Glyceraldehyde 3-phosphate + Pyruvate => 1-Deoxy-D-xylulose 5-phosphate. Pyruvate + D-Glyceraldehyde 3-phosphate <=> 1-Deoxy-D-xylulose 5-phosphate + CO2 (R05636, EC 2.2.1.7). Catalysed by 1-deoxy-D-xylulose-5-phosphate synthase: dxs (G0034_04845).
  [Enzyme]-cysteine + L-Cysteine => [Enzyme]-S-sulfanylcysteine. [Enzyme]-cysteine + L-Cysteine <=> [Enzyme]-S-sulfanylcysteine + L-Alanine (R07460, EC 2.8.1.7). Catalysed by cysteine desulfurase: iscS (G0034_17190).

## Modules complete in this genome
  Thiamine biosynthesis, prokaryotes, AIR (+ DXP/tyrosine) => TMP/TPP (M00127)
  Thiamine salvage pathway, HMP/HET => TMP (M00899)
